KBase model GCF_000007745.1: Pentose and glucuronate interconversions
Organism: [Mannheimia] succiniciproducens MBEL55E
16 reactions and 14 genes.
The model file names no subsystems; reactions are grouped by the subsystem or pathway that their identifiers have in BiGG, VMH, KEGG or MetaCyc, so a group may be only a fragment of its pathway.

1. ATP:D-ribulose 5-phosphotransferase (rxn01114_c0), EC 2.7.1.16, 2.7.1.47
   ATP + D-Ribulose <-> ADP + H+ + D-Ribulose5-phosphate  (cytosol)
   Genes: MS_RS00270 and MS_RS06440

2. L-Arabinose aldose-ketose-isomerase (rxn01292_c0), EC 5.3.1.4
   L-Arabinose <-> L-Ribulose  (cytosol)
   Genes: MS_RS00265

3. ATP:L-ribulose 5-phosphotransferase (rxn01763_c0), EC 2.7.1.16
   ATP + L-Ribulose <-> ADP + H+ + L-ribulose-5-phosphate  (cytosol)
   Genes: MS_RS00270 and MS_RS06440

4. L-ribulose-5-phosphate 4-epimerase (rxn04082_c0), EC 5.1.3.4
   L-ribulose-5-phosphate <-> D-Xylulose5-phosphate  (cytosol)
   Genes: MS_RS00205

5. ATP:D-xylulose 5-phosphotransferase (rxn01199_c0), EC 2.7.1.17
   ATP + D-Lyxulose <-> ADP + H+ + D-Xylulose5-phosphate  (cytosol)
   Genes: MS_RS10790

6. D-xylose aldose-ketose-isomerase (rxn01044_c0), EC 5.3.1.5
   Xylose <-> D-Lyxulose  (cytosol)
   Genes: MS_RS10795

7. UTP:alpha-D-glucose-1-phosphate uridylyltransferase (rxn00213_c0), EC 2.7.7.9
   UTP + Glucose-1-phosphate <-> PPi + UDP-glucose  (cytosol)
   Genes: MS_RS01585

8. 3-Dehydro-L-gulonate:NADP+ 2-oxidoreductase (rxn01912_c0), EC 1.1.1.130
   NADP + 3-Dehydro-L-gulonate <-> NADPH + H+ + 2,3-Dioxo-L-gulonate  (cytosol)
   Genes: MS_RS00245

9. 3-Dehydro-L-gulonate:NAD+ 2-oxidoreductase (rxn01911_c0), EC 1.1.1.130
   NAD + 3-Dehydro-L-gulonate <-> NADH + H+ + 2,3-Dioxo-L-gulonate  (cytosol)
   Genes: MS_RS00245

10. D-Galacturonate aldose-ketose-isomerase (rxn01457_c0), EC 5.3.1.12
   D-Galacturonate <-> D-Tagaturonate  (cytosol)
   Genes: MS_RS02545

11. D-Altronate:NAD+ 3-oxidoreductase (rxn01857_c0), EC 1.1.1.58
   NAD + D-Altronate <-> NADH + H+ + D-Tagaturonate  (cytosol)
   Genes: MS_RS02480

12. ATP:L-xylulose 1-phosphotransferase (rxn01390_c0), EC 2.7.1.5
   ATP + L-Lyxulose <-> ADP + H+ + L-Xylulose 1-phosphate  (cytosol)
   Genes: MS_RS10585

13. D-altronate hydro-lyase (2-dehydro-3-deoxy-D-gluconate-forming) (rxn01122_c0), EC 4.2.1.7
   D-Altronate -> H2O + 2-keto-3-deoxygluconate  (cytosol)
   Genes: MS_RS02485

14. D-Mannonate:NAD+ 5-oxidoreductase (rxn01775_c0), EC 1.1.1.57
   NAD + D-Mannonate <-> NADH + H+ + D-Fructuronate  (cytosol)
   Genes: MS_RS02540

15. D-glucuronate aldose-ketose-isomerase (rxn01080_c0), EC 5.3.1.12
   Glucuronate <-> D-Fructuronate  (cytosol)
   Genes: MS_RS02545

16. D-mannonate hydro-lyase (rxn03885_c0), EC 4.2.1.8
   D-Mannonate -> H2O + 2-keto-3-deoxygluconate  (cytosol)
   Genes: MS_RS02510